Purine synthesis in Eggerthella lenta
Subsystem of Eggerthella_lenta_ATCC_25559 (turnbaughlab/2022_Elenta_metabolicReconstructions), a genome-scale metabolic model of Eggerthella lenta. It holds 11 reactions and 20 genes.

1. adenylsuccinate lyase (ADSL1r), EC 4.3.2.2
   N6-(1,2-Dicarboxyethyl)-AMP <=> AMP + Fumarate  (cytosol)
   Genes: (Eggerthella_lenta_ATCC25559.CDS.2322 or Eggerthella_lenta_ATCC25559.CDS.2322_CDS) or (Eggerthella_lenta_ATCC25559.CDS.2322_CDS or Eggerthella_lenta_ATCC25559.CDS.2322)

2. adenylosuccinate lyase (ADSL2r), EC 4.3.2.2
   (S)-2-[5-Amino-1-(5-phospho-D-ribosyl)imidazole-4-carboxamido]succinate <=> 5-Amino-1-(5-Phospho-D-ribosyl)imidazole-4-carboxamide + Fumarate  (cytosol)
   Genes: (Eggerthella_lenta_ATCC25559.CDS.2322 or Eggerthella_lenta_ATCC25559.CDS.2322_CDS) or (Eggerthella_lenta_ATCC25559.CDS.2322 or Eggerthella_lenta_ATCC25559.CDS.2322_CDS)

3. Phosphoribosylaminoimidazolecarboxamide Formyltransferase (AICART), EC 2.1.2.3
   10-Formyltetrahydrofolate + 5-Amino-1-(5-Phospho-D-ribosyl)imidazole-4-carboxamide <=> 5-Formamido-1-(5-phospho-D-ribosyl)imidazole-4-carboxamide + 5,6,7,8-Tetrahydrofolate  (cytosol)
   Genes: (Eggerthella_lenta_ATCC25559.CDS.2778 or Eggerthella_lenta_ATCC25559.CDS.2778_CDS) and (Eggerthella_lenta_ATCC25559.CDS.2778 or Eggerthella_lenta_ATCC25559.CDS.2778_CDS)

4. IMP Cyclohydrolase (IMPC), EC 2.1.2.3, 3.5.4.10
   H2O + IMP <=> 5-Formamido-1-(5-phospho-D-ribosyl)imidazole-4-carboxamide  (cytosol)
   Genes: (Eggerthella_lenta_ATCC25559.CDS.2778 or Eggerthella_lenta_ATCC25559.CDS.2778_CDS) and (Eggerthella_lenta_ATCC25559.CDS.2778_CDS or Eggerthella_lenta_ATCC25559.CDS.2778)

5. Glutamine Phosphoribosyldiphosphate Amidotransferase (GLUPRT), EC 2.4.2.14
   L-glutamine + H2O + 5-Phospho-alpha-D-ribose 1-diphosphate => L-glutamate + Diphosphate + 5-Phospho-beta-D-ribosylamine  (cytosol)
   Genes: Eggerthella_lenta_ATCC25559.CDS.2773 or Eggerthella_lenta_ATCC25559.CDS.832_CDS or Eggerthella_lenta_ATCC25559.CDS.2773_CDS or Eggerthella_lenta_ATCC25559.CDS.832

6. phosphoribosylglycinamide synthetase (PRAGS)
   ATP + Glycine + 5-Phospho-beta-D-ribosylamine => ADP + N1-(5-Phospho-D-ribosyl)glycinamide + H+ + phosphate  (cytosol)
   Genes: Eggerthella_lenta_ATCC25559.CDS.2700_CDS or Eggerthella_lenta_ATCC25559.CDS.2700

7. phosphoribosylglycinamide formyltransferase, irreversible (GARFTi)
   10-Formyltetrahydrofolate + N1-(5-Phospho-D-ribosyl)glycinamide => N2-Formyl-N1-(5-phospho-D-ribosyl)glycinamide + H+ + 5,6,7,8-Tetrahydrofolate  (cytosol)
   Genes: (Eggerthella_lenta_ATCC25559.CDS.2775 or Eggerthella_lenta_ATCC25559.CDS.2775_CDS) or (Eggerthella_lenta_ATCC25559.CDS.2775_CDS or Eggerthella_lenta_ATCC25559.CDS.2775)

8. Phosphoribosylformylglycinamidine Synthase (PRFGS), EC 6.3.5.3
   ATP + N2-Formyl-N1-(5-phospho-D-ribosyl)glycinamide + L-glutamine + H2O => ADP + 2-(Formamido)-N1-(5-phospho-D-ribosyl)acetamidine + L-glutamate + H+ + phosphate  (cytosol)
   Genes: unknown gene and (Eggerthella_lenta_ATCC25559.CDS.2314 or Eggerthella_lenta_ATCC25559.CDS.2314_CDS) and (Eggerthella_lenta_ATCC25559.CDS.2314 or Eggerthella_lenta_ATCC25559.CDS.2314_CDS)

9. phosphoribosylaminoimidazole synthase (PRAIS), EC 6.3.3.1
   ATP + 2-(Formamido)-N1-(5-phospho-D-ribosyl)acetamidine => ADP + 5-amino-1-(5-phospho-D-ribosyl)imidazole + 2 H+ + phosphate  (cytosol)
   Genes: (Eggerthella_lenta_ATCC25559.CDS.2774 or Eggerthella_lenta_ATCC25559.CDS.2774_CDS) or (Eggerthella_lenta_ATCC25559.CDS.2774 or Eggerthella_lenta_ATCC25559.CDS.2774_CDS)

10. Phosphoribosylaminoimidazole carboxylase (AIRC4)
   5-amino-1-(5-phospho-D-ribosyl)imidazole + ATP + Bicarbonate => 5-amino-1-(5-phospho-D-ribosyl)imidazole-4-carboxylate + ADP + H+ + phosphate  (cytosol)
   Genes: (Eggerthella_lenta_ATCC25559.CDS.2682 or Eggerthella_lenta_ATCC25559.CDS.2682_CDS) and unknown gene

11. phosphoribosylaminoimidazolesuccinocarboxamide synthase (PRASCSi), EC 6.3.2.6
   5-amino-1-(5-phospho-D-ribosyl)imidazole-4-carboxylate + L-aspartate + ATP => (S)-2-[5-Amino-1-(5-phospho-D-ribosyl)imidazole-4-carboxamido]succinate + ADP + H+ + phosphate  (cytosol)
   Genes: (Eggerthella_lenta_ATCC25559.CDS.2317_CDS or Eggerthella_lenta_ATCC25559.CDS.2317) or (Eggerthella_lenta_ATCC25559.CDS.2774_CDS or Eggerthella_lenta_ATCC25559.CDS.2774)

Genes: Eggerthella_lenta_ATCC25559.CDS.2322, Eggerthella_lenta_ATCC25559.CDS.2322_CDS, Eggerthella_lenta_ATCC25559.CDS.2778, Eggerthella_lenta_ATCC25559.CDS.2778_CDS, Eggerthella_lenta_ATCC25559.CDS.2682, Eggerthella_lenta_ATCC25559.CDS.2682_CDS, Eggerthella_lenta_ATCC25559.CDS.2775, Eggerthella_lenta_ATCC25559.CDS.2775_CDS, Eggerthella_lenta_ATCC25559.CDS.2773, Eggerthella_lenta_ATCC25559.CDS.832_CDS, Eggerthella_lenta_ATCC25559.CDS.2773_CDS, Eggerthella_lenta_ATCC25559.CDS.832, Eggerthella_lenta_ATCC25559.CDS.2700_CDS, Eggerthella_lenta_ATCC25559.CDS.2700, Eggerthella_lenta_ATCC25559.CDS.2774, Eggerthella_lenta_ATCC25559.CDS.2774_CDS, Eggerthella_lenta_ATCC25559.CDS.2317_CDS, Eggerthella_lenta_ATCC25559.CDS.2317, Eggerthella_lenta_ATCC25559.CDS.2314, Eggerthella_lenta_ATCC25559.CDS.2314_CDS